MetaCyc:L-isoleucine biosynthesis I (from threonine) in Arabidopsis thaliana
Subsystem of Model Exported from COBRA Toolbox (emilpaulitz/PCM), a genome-scale metabolic model of Arabidopsis thaliana. It holds 3 reactions and 12 genes.

1. L-Isoleucine:2-oxoglutarate aminotransferase (R02199), EC 2.6.1.42
   alpha-Ketoglutarate, 2-Oxoglutarate + H+, proton + L-Isoleucine <=> Glutamate + (S)-3-Methyl-2-oxopentanoic acid  (chloroplast)
   Genes: LOC119987172 or LOC120011724 or lcl_NC_052236.1_prot_XP_038701949.1_15 or lcl_NC_052236.1_prot_XP_038701952.1_19 or lcl_NC_052236.1_prot_XP_038701954.1_20 or lcl_NC_052236.1_prot_XP_038701955.1_21
   Rhea 24801, 24802; KEGG R02199; MetaNetX MNXR198610

2. (R)-2,3-Dihydroxy-3-methylpentanoate hydro-lyase (R05070), EC 4.2.1.9
   (R)-2,3-Dihydroxy-3-methylpentanoate => H2O, water + (S)-3-Methyl-2-oxopentanoic acid  (chloroplast)
   Genes: LOC120015712
   Rhea 27694, 27695; KEGG R05070; MetaNetX MNXR198617

3. pyruvate:2-oxobutanoate acetaldehydetransferase (decarboxylating) (R08648), EC 2.2.1.6
   Pyruvate + 2 H+, proton + 2-Oxobutanoate => CO2, carbon dioxide + (S)-2-Aceto-2-hydroxybutanoate  (chloroplast)
   Genes: LOC119993038 or LOC120009244 or LOC120010740 or lcl_NC_052242.1_prot_XP_038715670.1_1588 or lcl_NC_052243.1_prot_XP_038717492.1_945
   Rhea 27654, 27655; KEGG R08648; MetaNetX MNXR151587

Genes: LOC119987172, LOC120011724, lcl_NC_052236.1_prot_XP_038701949.1_15, lcl_NC_052236.1_prot_XP_038701952.1_19, lcl_NC_052236.1_prot_XP_038701954.1_20, lcl_NC_052236.1_prot_XP_038701955.1_21, LOC120015712, LOC119993038, LOC120009244, LOC120010740, lcl_NC_052242.1_prot_XP_038715670.1_1588, lcl_NC_052243.1_prot_XP_038717492.1_945